Carbon metabolism - Desulfosporosinus orientis
KEGG pathway dor01200
Organism: Desulfosporosinus orientis (Prokaryotes > Bacteria > Clostridia > Desulfosporosinus)
Derived from the reference map by orthology, which does not show that the pathway is active here.
Class: Pathway map

Carbon metabolism is the most basic aspect of life. This map presents an overall view of central carbon metabolism, where the number of carbons is shown for each compound denoted by a circle, excluding a cofactor (CoA, CoM, THF, or THMPT) that is replaced by an asterisk. The map contains carbon utilization pathways of glycolysis (map00010), pentose phosphate pathway (map00030), and citrate cycle (map00020), and six known carbon fixation pathways (map00710 and map00720) as well as some pathways of methane metabolism (map00680). The six carbon fixation pathways are: (1) reductive pentose phosphate cycle (Calvin cycle) in plants and cyanobacteria that perform oxygenic photosynthesis, (2) reductive citrate cycle in photosynthetic green sulfur bacteria and some chemolithoautotrophs, (3) 3-hydroxypropionate bi-cycle in photosynthetic green nonsulfur bacteria, two variants of 4-hydroxybutyrate pathways in Crenarchaeota called (4) hydroxypropionate-hydroxybutyrate cycle and (5) dicarboxylate-hydroxybutyrate cycle, and (6) reductive acetyl-CoA pathway in methanogenic bacteria.

Glycolysis (Embden-Meyerhof pathway), glucose => pyruvate (module M00001, complete in this genome):
(1) alpha-D-Glucose => alpha-D-Glucose 6-phosphate. ATP + alpha-D-Glucose <=> ADP + alpha-D-Glucose 6-phosphate (R01786, EC 2.7.1.1). Catalysed by hexokinase: Desor_4530.
(2) alpha-D-Glucose 6-phosphate <=> D-Fructose 6-phosphate (R13199, EC 5.3.1.9). Catalysed by glucose-6-phosphate isomerase: Desor_3356.
(3) D-Fructose 6-phosphate => D-Fructose 1,6-bisphosphate. ATP + D-Fructose 6-phosphate <=> ADP + D-Fructose 1,6-bisphosphate (R00756, EC 2.7.1.11). Catalysed by 6-phosphofructokinase 1: Desor_3357; ATP-dependent phosphofructokinase / diphosphate-dependent phosphofructokinase: Desor_0732.
(4) D-Fructose 1,6-bisphosphate <=> Glycerone phosphate + D-Glyceraldehyde 3-phosphate (R01068, EC 4.1.2.13). Catalysed by fructose-bisphosphate aldolase, class II: Desor_5543.
(5) Glycerone phosphate <=> D-Glyceraldehyde 3-phosphate. D-Glyceraldehyde 3-phosphate <=> Glycerone phosphate (R01015, EC 5.3.1.1). Catalysed by triosephosphate isomerase (TIM): Desor_5459.
(6) D-Glyceraldehyde 3-phosphate <=> 3-Phospho-D-glyceroyl phosphate. D-Glyceraldehyde 3-phosphate + Orthophosphate + NAD+ <=> 3-Phospho-D-glyceroyl phosphate + NADH + H+ (R01061, EC 1.2.1.12). Catalysed by glyceraldehyde 3-phosphate dehydrogenase (phosphorylating): Desor_2022, Desor_3218.
(7) 3-Phospho-D-glyceroyl phosphate <=> 3-Phospho-D-glycerate. ATP + 3-Phospho-D-glycerate <=> ADP + 3-Phospho-D-glyceroyl phosphate (R01512, EC 2.7.2.3). Catalysed by phosphoglycerate kinase: Desor_5460.
(8) 3-Phospho-D-glycerate <=> 2-Phospho-D-glycerate. 2-Phospho-D-glycerate <=> 3-Phospho-D-glycerate (R01518, EC 5.4.2.12). Catalysed by 2,3-bisphosphoglycerate-independent phosphoglycerate mutase: Desor_5458.
(9) 2-Phospho-D-glycerate <=> Phosphoenolpyruvate. 2-Phospho-D-glycerate <=> Phosphoenolpyruvate + H2O (R00658, EC 4.2.1.11). Catalysed by enolase 1/2/3: Desor_5457.
(10) Phosphoenolpyruvate => Pyruvate. ATP + Pyruvate <=> ADP + Phosphoenolpyruvate (R00200, EC 2.7.1.40). Catalysed by pyruvate kinase: Desor_2023, Desor_3217.

Reductive acetyl-CoA pathway (Wood-Ljungdahl pathway) (module M00377, complete in this genome):
(1) CO2 <=> CO. CO + H2O + 2 Oxidized ferredoxin <=> CO2 + 2 Reduced ferredoxin + 2 H+ (R07157, EC 1.2.7.4). Catalysed by anaerobic carbon-monoxide dehydrogenase iron sulfur subunit: Desor_0106, Desor_3510, Desor_5081; anaerobic carbon-monoxide dehydrogenase catalytic subunit: Desor_0421, Desor_3274, Desor_4181, Desor_4446.
(2) From the substrate of step 1: CO2 => Formate. Formate + NADP+ <=> CO2 + NADPH + H+ (R00134, EC 1.17.1.10). Catalysed by formate dehydrogenase (NADP+) alpha subunit: Desor_0661, Desor_4477.
(3) Formate + Tetrahydrofolate => 10-Formyltetrahydrofolate. Tetrahydrofolate + Formate + ATP <=> ADP + Orthophosphate + 10-Formyltetrahydrofolate (R00943, EC 6.3.4.3). Catalysed by formate--tetrahydrofolate ligase: Desor_0074, Desor_2695.
(4) 10-Formyltetrahydrofolate => 5,10-Methenyltetrahydrofolate. 5,10-Methenyltetrahydrofolate + H2O <=> 10-Formyltetrahydrofolate + H+ (R01655, EC 3.5.4.9). Catalysed by methylenetetrahydrofolate dehydrogenase (NADP+) / methenyltetrahydrofolate cyclohydrolase: Desor_1040; methenyltetrahydrofolate cyclohydrolase: Desor_1041, Desor_5014.
(5) 5,10-Methenyltetrahydrofolate => 5,10-Methylenetetrahydrofolate. 5,10-Methylenetetrahydrofolate + NADP+ <=> 5,10-Methenyltetrahydrofolate + NADPH (R01220, EC 1.5.1.5). Catalysed by methylenetetrahydrofolate dehydrogenase (NADP+) / methenyltetrahydrofolate cyclohydrolase: Desor_1040.
(6) 5,10-Methylenetetrahydrofolate => 5-Methyltetrahydrofolate. 5-Methyltetrahydrofolate + NAD+ <=> 5,10-Methylenetetrahydrofolate + NADH + H+ (R07168, EC 1.5.1.54). Catalysed by methylenetetrahydrofolate reductase (NADH): Desor_1653, Desor_4436.
(7) CO + 5-Methyltetrahydrofolate => Tetrahydrofolate + Acetyl-CoA. 5-Methyltetrahydrofolate + Co(I) corrinoid protein + H+ <=> Methyl-Co(III) corrinoid protein + Tetrahydrofolate (R02289, EC 2.1.1.258). Catalysed by 5-methyltetrahydrofolate corrinoid/iron sulfur protein methyltransferase: Desor_1138, Desor_1147, Desor_1650, Desor_2083, Desor_2369, Desor_2613, Desor_2716, Desor_2734, Desor_2799, Desor_2943, Desor_3268, Desor_4150, Desor_4258, Desor_4397, Desor_5170. Then: Acetyl-CoA + Co(I) corrinoid protein + H+ <=> CO + Methyl-Co(III) corrinoid protein + CoA (R08433, EC 2.3.1.169). Catalysed by acetyl-CoA synthase: Desor_3273. Alternatively: Tetrahydrofolate + Acetyl-CoA <=> 5-Methyltetrahydrofolate + CoA + CO (R10243, EC 2.1.1.258, 2.3.1.169). Catalysed by acetyl-CoA decarbonylase/synthase, CODH/ACS complex subunit delta: Desor_3269; acetyl-CoA decarbonylase/synthase, CODH/ACS complex subunit gamma: Desor_3272; acetyl-CoA synthase: Desor_3273; 5-methyltetrahydrofolate corrinoid/iron sulfur protein methyltransferase: Desor_1138, Desor_1147, Desor_1650, Desor_2083, Desor_2369, Desor_2613, Desor_2716, Desor_2734, Desor_2799, Desor_2943, Desor_3268, Desor_4150, Desor_4258, Desor_4397, Desor_5170.

Pentose phosphate pathway, non-oxidative phase, fructose-6P => ribose-5P (module M00007, complete in this genome):
(1) D-Fructose 6-phosphate + D-Glyceraldehyde 3-phosphate <=> D-Erythrose 4-phosphate + D-Xylulose 5-phosphate (R01067, EC 2.2.1.1). Catalysed by transketolase: Desor_5491, Desor_5492.
(2) D-Erythrose 4-phosphate + D-Fructose 6-phosphate <=> Sedoheptulose 7-phosphate + D-Glyceraldehyde 3-phosphate. Sedoheptulose 7-phosphate + D-Glyceraldehyde 3-phosphate <=> D-Erythrose 4-phosphate + D-Fructose 6-phosphate (R08575, EC 2.2.1.2). Catalysed by transaldolase: Desor_5542.
(3) Sedoheptulose 7-phosphate + D-Glyceraldehyde 3-phosphate <=> D-Ribose 5-phosphate + D-Xylulose 5-phosphate (R01641, EC 2.2.1.1). Catalysed by transketolase: Desor_5491, Desor_5492.
(4) D-Xylulose 5-phosphate <=> D-Ribulose 5-phosphate. D-Ribulose 5-phosphate <=> D-Xylulose 5-phosphate (R01529, EC 5.1.3.1). Catalysed by ribulose-phosphate 3-epimerase: Desor_4724.
(5) D-Ribulose 5-phosphate <=> D-Ribose 5-phosphate. D-Ribose 5-phosphate <=> D-Ribulose 5-phosphate (R01056, EC 5.3.1.6). Catalysed by ribose 5-phosphate isomerase B: Desor_5533.

Glycine cleavage system (module M00621, complete in this genome):
(1) Glycine + Lipoylprotein <=> [Protein]-S8-aminomethyldihydrolipoyllysine + CO2 (R03425, EC 1.4.4.2). Catalysed by glycine cleavage system P protein (glycine dehydrogenase) subunit 1: Desor_4793; glycine cleavage system P protein (glycine dehydrogenase) subunit 2: Desor_4792.
(2) [Protein]-S8-aminomethyldihydrolipoyllysine + Tetrahydrofolate <=> Dihydrolipoylprotein + 5,10-Methylenetetrahydrofolate + Ammonia (R04125, EC 2.1.2.10). Catalysed by glycine cleavage system T protein (aminomethyltransferase): Desor_4795.
(3) Dihydrolipoylprotein => Lipoylprotein. Dihydrolipoylprotein + NAD+ <=> Lipoylprotein + NADH + H+ (R03815, EC 1.8.1.4). Catalysed by dihydrolipoyl dehydrogenase: Desor_1246, Desor_4829.
(4) From the substrate of step 2: Glycine + Tetrahydrofolate => Ammonia + 5,10-Methylenetetrahydrofolate. Glycine + Tetrahydrofolate + NAD+ <=> 5,10-Methylenetetrahydrofolate + Ammonia + CO2 + NADH + H+ (R01221, EC 1.4.1.27). Catalysed by glycine cleavage system P protein (glycine dehydrogenase) subunit 1: Desor_4793; glycine cleavage system P protein (glycine dehydrogenase) subunit 2: Desor_4792; dihydrolipoyl dehydrogenase: Desor_1246, Desor_4829; glycine cleavage system T protein (aminomethyltransferase): Desor_4795; glycine cleavage system H protein: Desor_1250, Desor_4326, Desor_4329, Desor_4794.

Serine biosynthesis, glycerate-3P => serine (module M00020, complete in this genome):
(1) 3-Phospho-D-glycerate => 3-Phosphonooxypyruvate. 3-Phospho-D-glycerate + NAD+ <=> 3-Phosphonooxypyruvate + NADH + H+ (R01513, EC 1.1.1.95). Catalysed by D-3-phosphoglycerate dehydrogenase / 2-oxoglutarate reductase: Desor_0887.
(2) 3-Phosphonooxypyruvate => O-Phospho-L-serine. O-Phospho-L-serine + 2-Oxoglutarate <=> 3-Phosphonooxypyruvate + L-Glutamate (R04173, EC 2.6.1.52). Catalysed by phosphoserine aminotransferase: Desor_0886.
(3) O-Phospho-L-serine => L-Serine. O-Phospho-L-serine + H2O <=> L-Serine + Orthophosphate (R00582, EC 3.1.3.3). Catalysed by phosphoserine phosphatase: Desor_3349.

Citrate cycle, first carbon oxidation, oxaloacetate => 2-oxoglutarate (module M00010, complete in this genome):
(1) Oxaloacetate + Acetyl-CoA <=> Citrate. Citrate + CoA <=> Acetyl-CoA + H2O + Oxaloacetate (R00351, EC 2.3.3.1). Catalysed by citrate synthase: Desor_4010.
(2) Citrate => Isocitrate. Citrate <=> cis-Aconitate + H2O (R01325, EC 4.2.1.3). Catalysed by aconitate hydratase: Desor_3634. Then: Isocitrate <=> cis-Aconitate + H2O (R01900, EC 4.2.1.3). Catalysed by aconitate hydratase: Desor_3634. Alternatively: Citrate <=> Isocitrate (R01324, EC 4.2.1.3). Catalysed by aconitate hydratase: Desor_3634.
(3) Isocitrate => 2-Oxoglutarate. Isocitrate + NADP+ <=> Oxalosuccinate + NADPH + H+ (R01899, EC 1.1.1.42). Catalysed by isocitrate dehydrogenase: Desor_1485. Then: Oxalosuccinate <=> 2-Oxoglutarate + CO2 (R00268, EC 1.1.1.42). Catalysed by isocitrate dehydrogenase: Desor_1485. Alternatively: Isocitrate + NADP+ <=> 2-Oxoglutarate + CO2 + NADPH + H+ (R00267, EC 1.1.1.42). Catalysed by isocitrate dehydrogenase: Desor_1485.

Pyruvate oxidation, pyruvate => acetyl-CoA (module M00307, complete in this genome):
(1) Pyruvate + Thiamin diphosphate => 2-(alpha-Hydroxyethyl)thiamine diphosphate. Reaction R00014. No gene is listed for this step.
(2) 2-(alpha-Hydroxyethyl)thiamine diphosphate + Enzyme N6-(lipoyl)lysine => [Dihydrolipoyllysine-residue acetyltransferase] S-acetyldihydrolipoyllysine + Thiamin diphosphate. Reaction R03270. No gene is listed for this step.
(3) [Dihydrolipoyllysine-residue acetyltransferase] S-acetyldihydrolipoyllysine => Acetyl-CoA + Enzyme N6-(dihydrolipoyl)lysine. Acetyl-CoA + Enzyme N6-(dihydrolipoyl)lysine <=> CoA + [Dihydrolipoyllysine-residue acetyltransferase] S-acetyldihydrolipoyllysine (R02569, EC 2.3.1.12). Catalysed by pyruvate dehydrogenase E2 component (dihydrolipoyllysine-residue acetyltransferase): Desor_4331.
- Alternative to steps 1-3: Pyruvate => Acetyl-CoA. Pyruvate + CoA + NAD+ <=> Acetyl-CoA + CO2 + NADH + H+ (R00209, EC 1.2.1.104). Catalysed by dihydrolipoyl dehydrogenase: Desor_1246, Desor_4829; pyruvate dehydrogenase E2 component (dihydrolipoyllysine-residue acetyltransferase): Desor_4331. Alternatively: 2 Reduced ferredoxin + Acetyl-CoA + CO2 + 2 H+ <=> 2 Oxidized ferredoxin + Pyruvate + CoA (R01196, EC 1.2.7.1, 1.2.7.11). Catalysed by pyruvate ferredoxin oxidoreductase alpha subunit: Desor_4591; pyruvate ferredoxin oxidoreductase beta subunit: Desor_4590; pyruvate ferredoxin oxidoreductase delta subunit: Desor_4592; pyruvate ferredoxin oxidoreductase gamma subunit: Desor_4589; 2-oxoglutarate/2-oxoacid ferredoxin oxidoreductase subunit alpha: Desor_1056, Desor_1873, Desor_4062; 2-oxoglutarate/2-oxoacid ferredoxin oxidoreductase subunit beta: Desor_1057, Desor_1874, Desor_4061; pyruvate-ferredoxin/flavodoxin oxidoreductase: Desor_0023, Desor_4087. Alternatively: Pyruvate + CoA + Oxidized flavodoxin <=> Acetyl-CoA + CO2 + Reduced flavodoxin (R10866, EC 1.2.8.1). Catalysed by pyruvate-ferredoxin/flavodoxin oxidoreductase: Desor_0023, Desor_4087.
(4) Enzyme N6-(dihydrolipoyl)lysine => Enzyme N6-(lipoyl)lysine. Enzyme N6-(dihydrolipoyl)lysine + NAD+ <=> Enzyme N6-(lipoyl)lysine + NADH + H+ (R07618, EC 1.8.1.4). Catalysed by dihydrolipoyl dehydrogenase: Desor_1246, Desor_4829.

Cysteine biosynthesis, serine => cysteine (module M00021, complete in this genome):
(1) L-Serine => O-Acetyl-L-serine. L-Serine + Acetyl-CoA <=> O-Acetyl-L-serine + CoA (R00586, EC 2.3.1.30). Catalysed by serine O-acetyltransferase: Desor_0224.
(2) O-Acetyl-L-serine + Hydrogen sulfide => L-Cysteine. O-Acetyl-L-serine + Hydrogen sulfide <=> L-Cysteine + Acetate (R00897, EC 2.5.1.47). Catalysed by cysteine synthase: Desor_0918, Desor_1366, Desor_2520, Desor_4071.

Phosphate acetyltransferase-acetate kinase pathway, acetyl-CoA => acetate (module M00579, complete in this genome):
(1) Acetyl-CoA <=> Acetyl phosphate. Acetyl-CoA + Orthophosphate <=> CoA + Acetyl phosphate (R00230, EC 2.3.1.8). Catalysed by putative phosphotransacetylase: Desor_4790.
(2) Acetyl phosphate <=> Acetate. ATP + Acetate <=> ADP + Acetyl phosphate (R00315, EC 2.7.2.1). Catalysed by acetate kinase: Desor_4710.

Reductive pentose phosphate cycle (Calvin cycle) (module M00165, partly present):
(1) CO2 + D-Ribulose 1,5-bisphosphate => 3-Phospho-D-glycerate. Reaction R00024. No gene is listed for this step.
(2) 3-Phospho-D-glycerate <=> 3-Phospho-D-glyceroyl phosphate. Reaction R01512 (Desor_5460), as in step 7 of module M00001.
(3) 3-Phospho-D-glyceroyl phosphate <=> D-Glyceraldehyde 3-phosphate. Reaction R01061 (Desor_2022, Desor_3218), as in step 6 of module M00001.
(4) D-Glyceraldehyde 3-phosphate <=> Glycerone phosphate. Reaction R01015 (Desor_5459), as in step 5 of module M00001.
(5) D-Glyceraldehyde 3-phosphate + Glycerone phosphate <=> D-Fructose 1,6-bisphosphate. Reaction R01068 (Desor_5543), as in step 4 of module M00001.
(6) D-Fructose 1,6-bisphosphate => D-Fructose 6-phosphate. D-Fructose 1,6-bisphosphate + H2O <=> D-Fructose 6-phosphate + Orthophosphate (R00762, EC 3.1.3.11). Catalysed by fructose-1,6-bisphosphatase II: Desor_5541.
(7) D-Fructose 6-phosphate + D-Glyceraldehyde 3-phosphate <=> D-Erythrose 4-phosphate + D-Xylulose 5-phosphate. Reaction R01067 (Desor_5491, Desor_5492), as in step 1 of module M00007.
(8) D-Erythrose 4-phosphate + Glycerone phosphate => Sedoheptulose 1,7-bisphosphate. Sedoheptulose 1,7-bisphosphate <=> Glycerone phosphate + D-Erythrose 4-phosphate (R01829, EC 4.1.2.13). Catalysed by fructose-bisphosphate aldolase, class II: Desor_5543.
(9) From the product of step 7: D-Erythrose 4-phosphate + D-Fructose 6-phosphate <=> Sedoheptulose 7-phosphate + D-Glyceraldehyde 3-phosphate. Reaction R08575 (Desor_5542), as in step 2 of module M00007.
(10) From the product of step 8: Sedoheptulose 1,7-bisphosphate => Sedoheptulose 7-phosphate. Reaction R01845. No gene is listed for this step.
(11) Sedoheptulose 7-phosphate + D-Glyceraldehyde 3-phosphate <=> D-Ribose 5-phosphate + D-Xylulose 5-phosphate. Reaction R01641 (Desor_5491, Desor_5492), as in step 3 of module M00007.
(12) D-Ribose 5-phosphate <=> D-Ribulose 5-phosphate. Reaction R01056 (Desor_5533), as in step 5 of module M00007.
(13) From the product of step 11: D-Xylulose 5-phosphate <=> D-Ribulose 5-phosphate. Reaction R01529 (Desor_4724), as in step 4 of module M00007.
(14) D-Ribulose 5-phosphate => D-Ribulose 1,5-bisphosphate. Reaction R01523. No gene is listed for this step.

Reductive citrate cycle (Arnon-Buchanan cycle) (module M00173, partly present):
(1) Acetyl-CoA <=> Pyruvate. Reaction R01196 (Desor_4591, Desor_4590, Desor_4592, Desor_4589, Desor_1056, Desor_1873, Desor_4062, Desor_1057, Desor_1874, Desor_4061, Desor_0023, Desor_4087), as in the alternative to steps 1-3 of module M00307. Alternatively: Reaction R10866 (Desor_0023, Desor_4087), as in the alternative to steps 1-3 of module M00307.
(2) Pyruvate => Phosphoenolpyruvate. ATP + Pyruvate + H2O <=> AMP + Phosphoenolpyruvate + Orthophosphate (R00199, EC 2.7.9.2). Catalysed by pyruvate, water dikinase: Desor_2514. Alternatively: ATP + Pyruvate + Orthophosphate <=> AMP + Phosphoenolpyruvate + Diphosphate (R00206, EC 2.7.9.1). Catalysed by pyruvate, orthophosphate dikinase: Desor_4985.
(3) Phosphoenolpyruvate => Oxaloacetate. Reaction R00345. No gene is listed for this step.
- Alternative to steps 2-3: Pyruvate => Oxaloacetate. ATP + Pyruvate + HCO3- <=> ADP + Orthophosphate + Oxaloacetate (R00344, EC 6.4.1.1). Catalysed by pyruvate carboxylase: Desor_1423.
(4) Oxaloacetate <=> (S)-Malate. Reaction R00342. No gene is listed for this step.
(5) (S)-Malate <=> Fumarate. (S)-Malate <=> Fumarate + H2O (R01082, EC 4.2.1.2). Catalysed by fumarate hydratase subunit alpha: Desor_5263; fumarate hydratase subunit beta: Desor_5262.
(6) Fumarate <=> Succinate. Quinone + Succinate <=> Hydroquinone + Fumarate (R02164, EC 1.3.5.1). Catalysed by succinate dehydrogenase flavoprotein subunit: Desor_1676, Desor_1691; succinate dehydrogenase iron-sulfur subunit: Desor_1677, Desor_1692; succinate dehydrogenase cytochrome b subunit: Desor_1675, Desor_1690.
(7) Succinate <=> Succinyl-CoA. ATP + Succinate + CoA <=> ADP + Orthophosphate + Succinyl-CoA (R00405, EC 6.2.1.5). Catalysed by succinyl-CoA synthetase alpha subunit: Desor_0193, Desor_0831, Desor_1680; succinyl-CoA synthetase beta subunit: Desor_0191, Desor_0830, Desor_1679.
(8) Succinyl-CoA <=> 2-Oxoglutarate. 2 Reduced ferredoxin + Succinyl-CoA + CO2 + 2 H+ <=> 2 Oxidized ferredoxin + 2-Oxoglutarate + CoA (R01197, EC 1.2.7.11, 1.2.7.3). Catalysed by 2-oxoglutarate/2-oxoacid ferredoxin oxidoreductase subunit alpha: Desor_1056, Desor_1873, Desor_4062; 2-oxoglutarate/2-oxoacid ferredoxin oxidoreductase subunit beta: Desor_1057, Desor_1874, Desor_4061; 2-oxoglutarate ferredoxin oxidoreductase subunit delta: Desor_1055, Desor_1119, Desor_1872, Desor_4063; 2-oxoglutarate ferredoxin oxidoreductase subunit gamma: Desor_1058, Desor_1875, Desor_4060.
(9) 2-Oxoglutarate <=> Isocitrate. Reaction R00267 (Desor_1485), as in step 3 of module M00010.
(10) Isocitrate => cis-Aconitate. Reaction R01900 (Desor_3634), as in step 2 of module M00010.
(11) cis-Aconitate => Citrate. Reaction R01325 (Desor_3634), as in step 2 of module M00010.
(12) Citrate => (3S)-Citryl-CoA. Reaction R01322. No gene is listed for this step.
(13) (3S)-Citryl-CoA => Oxaloacetate + Acetyl-CoA. Reaction R00354. No gene is listed for this step.

Dicarboxylate-hydroxybutyrate cycle (module M00374, partly present):
(1) Acetyl-CoA <=> Pyruvate. Reaction R01196 (Desor_4591, Desor_4590, Desor_4592, Desor_4589, Desor_1056, Desor_1873, Desor_4062, Desor_1057, Desor_1874, Desor_4061, Desor_0023, Desor_4087), as in the alternative to steps 1-3 of module M00307.
(2) Pyruvate => Phosphoenolpyruvate. Reaction R00199 (Desor_2514), as in step 2 of module M00173.
(3) Phosphoenolpyruvate => Oxaloacetate. Reaction R00345. No gene is listed for this step.
(4) Oxaloacetate <=> (S)-Malate. Reaction R00342. No gene is listed for this step.
(5) (S)-Malate <=> Fumarate. Reaction R01082 (Desor_5263, Desor_5262), as in step 5 of module M00173.
(6) Fumarate <=> Succinate. Reaction R02164 (Desor_1676, Desor_1691, Desor_1677, Desor_1692, Desor_1675, Desor_1690), as in step 6 of module M00173.
(7) Succinate <=> Succinyl-CoA. Reaction R00405 (Desor_0193, Desor_0831, Desor_1680, Desor_0191, Desor_0830, Desor_1679), as in step 7 of module M00173.
(8) Succinyl-CoA => Succinate semialdehyde. Reaction R09280. No gene is listed for this step.
(9) Succinate semialdehyde <=> 4-Hydroxybutanoic acid. Reaction R09281. No gene is listed for this step.
(10) 4-Hydroxybutanoic acid => 4-Hydroxybutyryl-CoA. Reaction R09279. No gene is listed for this step.
(11) 4-Hydroxybutyryl-CoA <=> Crotonoyl-CoA. 4-Hydroxybutyryl-CoA <=> Crotonoyl-CoA + H2O (R10782, EC 4.2.1.120). Catalysed by 4-hydroxybutyryl-CoA dehydratase / vinylacetyl-CoA-Delta-isomerase: Desor_0848, Desor_0856, Desor_0867, Desor_2541, Desor_3713.
(12) Crotonoyl-CoA <=> (S)-3-Hydroxybutanoyl-CoA. (S)-3-Hydroxybutanoyl-CoA <=> Crotonoyl-CoA + H2O (R03026, EC 4.2.1.150). Catalysed by short-chain-enoyl-CoA hydratase: Desor_0840, Desor_0847, Desor_0866, Desor_1205, Desor_1223, Desor_1769, Desor_2052, Desor_2529, Desor_2974, Desor_2979, Desor_2988, Desor_3064, Desor_3915.
(13) (S)-3-Hydroxybutanoyl-CoA <=> Acetoacetyl-CoA. (S)-3-Hydroxybutanoyl-CoA + NAD+ <=> Acetoacetyl-CoA + NADH + H+ (R01975, EC 1.1.1.35). Catalysed by 3-hydroxyacyl-CoA dehydrogenase: Desor_0851, Desor_0873, Desor_1504.
(14) Acetoacetyl-CoA <=> Acetyl-CoA. 2 Acetyl-CoA <=> CoA + Acetoacetyl-CoA (R00238, EC 2.3.1.9). Catalysed by acetyl-CoA C-acetyltransferase: Desor_0836, Desor_0845, Desor_0857, Desor_1182, Desor_1208, Desor_1225, Desor_2355, Desor_2528, Desor_2533, Desor_2568, Desor_2962, Desor_2975, Desor_2976, Desor_2981, Desor_2994, Desor_3047, Desor_3065, Desor_3913, Desor_4105.

Methanogenesis, methylamine/dimethylamine/trimethylamine => methane (module M00563, partly present):
(1) Methylamine => 2-(Methylthio)ethanesulfonate. Reaction R09998. No gene is listed for this step.
(2) New starting compound: Dimethylamine => 2-(Methylthio)ethanesulfonate. Dimethylamine + Coenzyme M <=> 2-(Methylthio)ethanesulfonate + Methylamine (R09999, EC 2.1.1.247, 2.1.1.249). Catalysed by dimethylamine corrinoid protein: Desor_1558, Desor_2864, Desor_4153.
(3) New starting compound: Trimethylamine => 2-(Methylthio)ethanesulfonate. Trimethylamine + Coenzyme M <=> 2-(Methylthio)ethanesulfonate + Dimethylamine (R09124, EC 2.1.1.250). Catalysed by trimethylamine---corrinoid protein Co-methyltransferase: Desor_0693, Desor_1143, Desor_1648, Desor_1717, Desor_1780, Desor_1781, Desor_1782, Desor_2713, Desor_2730, Desor_2732, Desor_2770, Desor_4152, Desor_4399, Desor_4415, Desor_4419, Desor_4420, Desor_5053, Desor_5054; trimethylamine corrinoid protein: Desor_0413, Desor_1134, Desor_1609.
(4) 2-(Methylthio)ethanesulfonate + Coenzyme B => Methane + Coenzyme M 7-mercaptoheptanoylthreonine-phosphate heterodisulfide. Reaction R04541. No gene is listed for this step.
(5) Coenzyme M 7-mercaptoheptanoylthreonine-phosphate heterodisulfide => Coenzyme B. Coenzyme B + Coenzyme M + 2 Oxidized ferredoxin <=> Coenzyme M 7-mercaptoheptanoylthreonine-phosphate heterodisulfide + 2 Reduced ferredoxin + 2 H+ (R11931, EC 1.8.7.3). Catalysed by heterodisulfide reductase subunit A2: Desor_2813, Desor_3502, Desor_4439; heterodisulfide reductase subunit B2: Desor_3501, Desor_3504, Desor_4440; heterodisulfide reductase subunit C2: Desor_3500, Desor_3503, Desor_4441. Alternatively: Coenzyme M 7-mercaptoheptanoylthreonine-phosphate heterodisulfide + Dihydromethanophenazine <=> Coenzyme B + Coenzyme M + Methanophenazine (R04540, EC 1.8.98.1). Catalysed by heterodisulfide reductase subunit D: Desor_4327. Alternatively: Coenzyme B + Coenzyme M + 2 Coenzyme F420 + 2 Reduced ferredoxin + 2 H+ <=> Coenzyme M 7-mercaptoheptanoylthreonine-phosphate heterodisulfide + 2 Reduced coenzyme F420 + 2 Oxidized ferredoxin (R11928, EC 1.8.98.4). Catalysed by heterodisulfide reductase subunit A2: Desor_2813, Desor_3502, Desor_4439; heterodisulfide reductase subunit B2: Desor_3501, Desor_3504, Desor_4440; heterodisulfide reductase subunit C2: Desor_3500, Desor_3503, Desor_4441. Alternatively: Coenzyme B + Coenzyme M + 2 Reduced ferredoxin + 2 H+ <=> Coenzyme M 7-mercaptoheptanoylthreonine-phosphate heterodisulfide + 2 Oxidized ferredoxin + 2 Hydrogen (R11943, EC 1.8.98.5). Catalysed by heterodisulfide reductase subunit A2: Desor_2813, Desor_3502, Desor_4439; heterodisulfide reductase subunit B2: Desor_3501, Desor_3504, Desor_4440; heterodisulfide reductase subunit C2: Desor_3500, Desor_3503, Desor_4441; F420-non-reducing hydrogenase iron-sulfur subunit: Desor_2814, Desor_4438. Alternatively: Coenzyme B + Coenzyme M + 2 Reduced ferredoxin + 2 CO2 + 2 H+ <=> Coenzyme M 7-mercaptoheptanoylthreonine-phosphate heterodisulfide + 2 Oxidized ferredoxin + 2 Formate (R11944, EC 1.8.98.6). Catalysed by formate dehydrogenase (coenzyme F420) beta subunit: Desor_2815; heterodisulfide reductase subunit A2: Desor_2813, Desor_3502, Desor_4439; heterodisulfide reductase subunit B2: Desor_3501, Desor_3504, Desor_4440; heterodisulfide reductase subunit C2: Desor_3500, Desor_3503, Desor_4441; F420-non-reducing hydrogenase iron-sulfur subunit: Desor_2814, Desor_4438; formate dehydrogenase (coenzyme F420) alpha subunit: Desor_0108, Desor_3508.

Propanoyl-CoA metabolism, propanoyl-CoA => succinyl-CoA (module M00741, partly present):
(1) Propanoyl-CoA => (S)-Methylmalonyl-CoA. Reaction R01859. No gene is listed for this step.
(2) (S)-Methylmalonyl-CoA => (R)-Methylmalonyl-CoA. (R)-Methylmalonyl-CoA <=> (S)-Methylmalonyl-CoA (R02765, EC 5.1.99.1). Catalysed by methylmalonyl-CoA/ethylmalonyl-CoA epimerase: Desor_3034.
(3) (R)-Methylmalonyl-CoA <=> Succinyl-CoA (R00833, EC 5.4.99.2). Catalysed by methylmalonyl-CoA mutase, N-terminal domain: Desor_1534, Desor_3032, Desor_4214; methylmalonyl-CoA mutase, C-terminal domain: Desor_1535, Desor_3033, Desor_4213.

Further reactions:
- Acetyl-CoA => Malonyl-CoA. ATP + Acetyl-CoA + HCO3- <=> ADP + Orthophosphate + Malonyl-CoA (R00742, EC 6.4.1.2). Catalysed by acetyl-CoA carboxylase, biotin carboxylase subunit: Desor_1033, Desor_1412, Desor_3036, Desor_4198; acetyl-CoA carboxylase carboxyl transferase subunit alpha: Desor_3621; acetyl-CoA carboxylase carboxyl transferase subunit beta: Desor_3622; acetyl-CoA carboxylase biotin carboxyl carrier protein: Desor_1194, Desor_1196, Desor_1411.
- (R)-3-Hydroxybutanoyl-CoA <=> Crotonoyl-CoA. (R)-3-Hydroxybutanoyl-CoA <=> Crotonoyl-CoA + H2O (R03027, EC 4.2.1.55). Catalysed by 3-hydroxybutyryl-CoA dehydratase: Desor_3049.
- (2S)-Ethylmalonyl-CoA <=> (2R)-Ethylmalonyl-CoA (R09979, EC 5.1.99.1). Catalysed by methylmalonyl-CoA/ethylmalonyl-CoA epimerase: Desor_3034.
- Glycine => L-Serine. 5,10-Methylenetetrahydrofolate + Glycine + H2O <=> Tetrahydrofolate + L-Serine (R00945, EC 2.1.2.1). Catalysed by glycine hydroxymethyltransferase: Desor_5531.
- (S)-Malate <=> Pyruvate. (S)-Malate + NAD+ <=> Pyruvate + CO2 + NADH + H+ (R00214, EC 1.1.1.38). Catalysed by malate dehydrogenase (oxaloacetate-decarboxylating): Desor_0195, Desor_2693.
- CO2 <=> Formylmethanofuran. Formylmethanofuran + 2 Oxidized ferredoxin + H2O <=> Methanofuran + 2 Reduced ferredoxin + CO2 + 2 H+ (R03015, EC 1.2.7.12). Catalysed by formylmethanofuran dehydrogenase subunit E: Desor_0484.
- 5-Formyl-5,6,7,8-tetrahydromethanopterin <=> 5,10-Methenyltetrahydromethanopterin. 5,10-Methenyltetrahydromethanopterin + H2O <=> 5-Formyl-5,6,7,8-tetrahydromethanopterin + H+ (R03464, EC 3.5.4.27). Catalysed by methenyltetrahydromethanopterin cyclohydrolase: Desor_4012.
- Acetate => Acetyl-CoA. ATP + Acetate + CoA <=> AMP + Diphosphate + Acetyl-CoA (R00235, EC 6.2.1.1). Catalysed by acetyl-CoA synthetase: Desor_4056, Desor_4452.
- Acetyl-CoA => 5-Methyl-5,6,7,8-tetrahydromethanopterin. Acetyl-CoA + 5,6,7,8-Tetrahydromethanopterin <=> CoA + 5-Methyl-5,6,7,8-tetrahydromethanopterin + CO (R09096). Catalysed by acetyl-CoA decarbonylase/synthase, CODH/ACS complex subunit delta: Desor_3269; acetyl-CoA decarbonylase/synthase, CODH/ACS complex subunit gamma: Desor_3272.
- Propanoyl-CoA => Propenoyl-CoA. Electron-transferring flavoprotein + Propanoyl-CoA <=> Reduced electron-transferring flavoprotein + Propenoyl-CoA (R04432, EC 1.3.8.1). Catalysed by butyryl-CoA dehydrogenase: Desor_3043, Desor_3088, Desor_3914.
- Oxaloacetate => Phosphoenolpyruvate. ATP + Oxaloacetate <=> ADP + Phosphoenolpyruvate + CO2 (R00341, EC 4.1.1.49). Catalysed by phosphoenolpyruvate carboxykinase (ATP): Desor_1340.
- Methanol => 2-(Methylthio)ethanesulfonate. Methanol + Coenzyme M <=> 2-(Methylthio)ethanesulfonate + H2O (R09098, EC 2.1.1.90). Catalysed by methanol---5-hydroxybenzimidazolylcobamide Co-methyltransferase: Desor_2803.
- CO => Acetyl-CoA. Acetyl-CoA + Tetrahydrosarcinapterin <=> CoA + 5-Methyl-H4SPT + CO (R10219). Catalysed by acetyl-CoA decarbonylase/synthase, CODH/ACS complex subunit delta: Desor_3269; acetyl-CoA decarbonylase/synthase, CODH/ACS complex subunit gamma: Desor_3272.
- D-Ribose 5-phosphate <=> 5-Phospho-alpha-D-ribose 1-diphosphate. ATP + D-Ribose 5-phosphate <=> AMP + 5-Phospho-alpha-D-ribose 1-diphosphate (R01049, EC 2.7.6.1). Catalysed by ribose-phosphate pyrophosphokinase: Desor_0058.
- 2-Oxoglutarate <=> L-Glutamate. L-Glutamate + NADP+ + H2O <=> 2-Oxoglutarate + Ammonia + NADPH + H+ (R00248, EC 1.4.1.3). Catalysed by glutamate dehydrogenase (NAD(P)+): Desor_2680.
- L-Glutamate => L-threo-3-Methylaspartate. L-threo-3-Methylaspartate <=> L-Glutamate (R00262, EC 5.4.99.1). Catalysed by methylaspartate mutase sigma subunit: Desor_5278; methylaspartate mutase epsilon subunit: Desor_5276.
- L-threo-3-Methylaspartate => Mesaconate. L-threo-3-Methylaspartate <=> Mesaconate + Ammonia (R03696, EC 4.3.1.2). Catalysed by methylaspartate ammonia-lyase: Desor_5275.
- D-Glyceraldehyde => D-Glycerate. D-Glyceraldehyde + H2O + Oxidized ferredoxin <=> D-Glycerate + H+ + Reduced ferredoxin (R08571, EC 1.2.7.5). Catalysed by aldehyde:ferredoxin oxidoreductase: Desor_1169, Desor_1285, Desor_2516, Desor_2521, Desor_3072.
- Butanoyl-CoA => Crotonoyl-CoA. Butanoyl-CoA + FAD <=> FADH2 + Crotonoyl-CoA (R01175, EC 1.3.8.1). Catalysed by butyryl-CoA dehydrogenase: Desor_3043, Desor_3088, Desor_3914.
- (S)-3-Hydroxybutanoyl-CoA <=> Acetoacetyl-CoA. (S)-3-Hydroxybutanoyl-CoA + NADP+ <=> Acetoacetyl-CoA + NADPH + H+ (R01976, EC 1.1.1.157). Catalysed by 3-hydroxybutyryl-CoA dehydrogenase: Desor_0835, Desor_0842, Desor_0843, Desor_0849, Desor_0869, Desor_1181, Desor_1209, Desor_1224, Desor_1756, Desor_1768, Desor_2354, Desor_2540, Desor_2566, Desor_2960, Desor_2973, Desor_2978, Desor_3063, Desor_3916.
- 2-Oxoglutarate => Succinyl-CoA. 2-Oxoglutarate + CoA + NAD+ <=> Succinyl-CoA + CO2 + NADH + H+ (R08549, EC 1.2.1.105). Catalysed by dihydrolipoyl dehydrogenase: Desor_1246, Desor_4829.
- alpha-D-Glucose 6-phosphate <=> beta-D-Fructose 6-phosphate (R02740, EC 5.3.1.9). Catalysed by glucose-6-phosphate isomerase: Desor_3356.
- L-Serine => Ammonia + Pyruvate. L-Serine <=> Pyruvate + Ammonia (R00220, EC 4.3.1.17, 4.3.1.19). Catalysed by L-serine dehydratase: Desor_0452, Desor_4717, Desor_4718; threonine dehydratase: Desor_0602.
- Ammonia => Carbamoyl phosphate. ATP + Ammonia + HCO3- <=> ADP + Carbamoyl phosphate + H2O (R00150, EC 2.7.2.2). Catalysed by carbamate kinase: Desor_1374.
- Formylmethanofuran => Formate. Formylmethanofuran + H2O <=> Formate + Methanofuran (R08060, EC 1.2.7.12). Catalysed by formylmethanofuran dehydrogenase subunit E: Desor_0484.
- Formate => CO2. Formate + NAD+ <=> H+ + CO2 + NADH (R00519, EC 1.17.1.9). Catalysed by formate dehydrogenase iron-sulfur subunit: Desor_4948; formate dehydrogenase subunit gamma: Desor_5079.
- Formate => CO2. Formate + Coenzyme F420 <=> CO2 + Reduced coenzyme F420 (R10797, EC 1.17.98.3). Catalysed by formate dehydrogenase (coenzyme F420) beta subunit: Desor_2815; formate dehydrogenase (coenzyme F420) alpha subunit: Desor_0108, Desor_3508.

Modules complete in this genome:
- Serine biosynthesis, glycerate-3P => serine (M00020)
- Cysteine biosynthesis, serine => cysteine (M00021)
- Citrate cycle, first carbon oxidation, oxaloacetate => 2-oxoglutarate (M00010)
- Glycolysis, core module involving three-carbon compounds (M00002)
- PRPP biosynthesis, ribose-5P => PRPP (M00005)
- Glycolysis (Embden-Meyerhof pathway), glucose => pyruvate (M00001)
- Reductive acetyl-CoA pathway (Wood-Ljungdahl pathway) (M00377)
- Pentose phosphate pathway, non-oxidative phase, fructose-6P => ribose-5P (M00007)
- Glycine cleavage system (M00621)
- Phosphate acetyltransferase-acetate kinase pathway, acetyl-CoA => acetate (M00579)
- Pyruvate oxidation, pyruvate => acetyl-CoA (M00307)
